Pathway: Pentose and glucuronate interconversions - Enterobacter sp. Crenshaw
KEGG pathway entc00040
Organism: Enterobacter sp. Crenshaw (Prokaryotes > Bacteria > Enterobacteria > Enterobacter)
Projected from a reference pathway through KEGG orthologs, so not all of it need apply to this organism.
Only part of this genome's gene assignments is listed here.
Class: Metabolism > Carbohydrate metabolism

Reactions:
UDP-glucose <=> UDP-glucuronate. UDP-glucose + H2O + 2 NAD+ <=> UDP-glucuronate + 2 NADH + 2 H+ (R00286, EC 1.1.1.22). Catalysed by UDPglucose 6-dehydrogenase: ugd (NWV12_14410).
D-Xylulose <=> D-Xylulose 5-phosphate. ATP + D-Xylulose <=> ADP + D-Xylulose 5-phosphate (R01639, EC 2.7.1.17). Catalysed by xylulokinase: xylB (NWV12_00780).
D-Glucose 1-phosphate => UDP-glucose. UTP + D-Glucose 1-phosphate <=> Diphosphate + UDP-glucose (R00289, EC 2.7.7.9). Catalysed by UTP--glucose-1-phosphate uridylyltransferase: galU (NWV12_12705), galF (NWV12_14465).
D-Glucuronate <=> D-Fructuronate (R01482, EC 5.3.1.12). Catalysed by glucuronate isomerase: uxaC (NWV12_19165).
D-Galacturonate <=> D-Tagaturonate (R01983, EC 5.3.1.12). Catalysed by glucuronate isomerase: uxaC.
L-Xylulose <=> L-Xylulose 1-phosphate. ATP + L-Xylulose <=> ADP + L-Xylulose 1-phosphate (R01902, EC 2.7.1.5). Catalysed by rhamnulokinase: rhaB (NWV12_21625).
L-Xylulose 1-phosphate <=> Glycerone phosphate + Glycolaldehyde (R01785, EC 4.1.2.19). Catalysed by rhamnulose-1-phosphate aldolase: rhaD (NWV12_21635).
2-Dehydro-3-deoxy-D-gluconate <=> (4S)-4,6-Dihydroxy-2,5-dioxohexanoate. 2-Dehydro-3-deoxy-D-gluconate + NAD+ <=> (4S)-4,6-Dihydroxy-2,5-dioxohexanoate + NADH + H+ (R01542, EC 1.1.1.127). Catalysed by 2-dehydro-3-deoxy-D-gluconate 5-dehydrogenase: kduD (NWV12_17850).
D-Ribulose <=> D-Ribulose 5-phosphate. ATP + D-Ribulose <=> ADP + D-Ribulose 5-phosphate (R01526, EC 2.7.1.16). Catalysed by L-ribulokinase: araB (NWV12_03275).
L-Arabinose <=> L-Ribulose (R01761, EC 5.3.1.4). Catalysed by L-arabinose isomerase: araA (NWV12_03270).
L-Ribulose <=> L-Ribulose 5-phosphate. ATP + L-Ribulose <=> ADP + L-Ribulose 5-phosphate (R02439, EC 2.7.1.16). Catalysed by L-ribulokinase: araB.
L-Ribulose 5-phosphate <=> D-Xylulose 5-phosphate (R05850, EC 5.1.3.4). Catalysed by L-ribulose-5-phosphate 4-epimerase: araD (NWV12_03265).
